One subsystem of AGORA2 Campylobacter jejuni subsp jejuni LMG 23210, a genome-scale metabolic model of Campylobacter jejuni subsp jejuni LMG 23210, version 2.01: 48 reactions and 29 genes.

1. Adenylate Kinase, EC 2.7.4.3
   AMP + ATP ⇌ 2 ADP  (cytosol)
   Genes: 889237.3.104_17.peg
   Rhea 12976; KEGG R00127; MetaNetX MNXR95450

2. adenylate kinase (Inorganic triphosphate), EC 2.7.4.3
   AMP + triphosphate(5-) ⇌ ADP + Diphosphate  (cytosol)
   Genes: WP_002934611.1 or CJE95_RS08655
   MetaNetX MNXR480

3. Adentylate Kinase (GTP), EC 2.7.4.10, 2.7.4.4
   AMP + GTP ⇌ ADP + GDP  (cytosol)
   Genes: 889237.3.104_17.peg
   MetaNetX MNXR95452

4. Adenosine Kinase, EC 2.7.1.20, 2.7.1.74
   Adenosine + ATP → ADP + AMP + H+  (cytosol)
   Genes: CJE95_RS01815 or WP_002860686.1
   Rhea 20827; KEGG R00185; MetaNetX MNXR95456

5. Adenylosuccinate Synthase, EC 6.3.4.4
   L-aspartate + GTP + IMP → N6-(1,2-Dicarboxyethyl)-AMP + GDP + 2 H+ + phosphate  (cytosol)
   Genes: 889237.3.579.peg
   Rhea 15756; KEGG R01135; MetaNetX MNXR95495

6. 3, 5-Bisphosphate Nucleotidase, EC 3.1.3.7, 3.1.3.97
   H2O + adenosine 3,5-bismonophosphate(4-) → AMP + phosphate  (cytosol)
   Genes: CJE95_RS06085
   Rhea 10043; KEGG R00188; MetaNetX MNXR96321

7. Cytidylate Kinase (CMP), EC 2.7.4.14, 2.7.4.25
   ATP + CMP ⇌ ADP + CDP  (cytosol)
   Rhea 11603; KEGG R00512; MetaNetX MNXR97047

8. adenylate kinase (CTP)
   AMP + CTP ⇌ ADP + CDP  (cytosol)
   Genes: 889237.3.104_17.peg

9. Nucleoside-Diphosphate Kinase (ATP:CDP), EC 2.7.4.6
   ATP + CDP ⇌ ADP + CTP  (cytosol)
   Genes: CJE95_RS04235 or WP_002854376.1
   Rhea 25240; KEGG R00570; MetaNetX MNXR101936

10. dCTP deaminase, EC 3.5.4.13
   CTP + H2O + H+ → Ammonium + UTP  (cytosol)
   Genes: WP_002859334.1 or CJE95_RS06655
   MetaNetX MNXR82167

11. CTP Synthase (NH3), EC 6.3.4.2
   ATP + Ammonium + UTP → ADP + CTP + 2 H+ + phosphate  (cytosol)
   Genes: CJE95_RS05715 or (WP_002935099.1 or CJE95_RS03290)
   Rhea 16600; KEGG R00571; MetaNetX MNXR96944

12. Nucleoside-Diphosphate Kinase (ATP:UDP), EC 2.7.4.6
   ATP + UDP ⇌ ADP + UTP  (cytosol)
   Genes: 889237.3.1017_16.peg
   Rhea 25101; KEGG R00156; MetaNetX MNXR101935

13. Uridine triphosphate:AMP phosphotransferase, EC 2.7.4.10
   AMP + UTP ⇌ ADP + UDP  (cytosol)
   Genes: 889237.3.104_17.peg
   MetaNetX MNXR73615

14. Ribonucleoside-Diphosphate Reductase (CDP), EC 1.17.4.1
   CDP + Reduced thioredoxin → dCDP + H2O + Oxidized thioredoxin  (cytosol)
   Genes: CJE95_RS04965 or CJE95_RS05730
   KEGG R02024; MetaNetX MNXR104064

15. adenylate kinase (dCTP)
   AMP + dCTP ⇌ ADP + dCDP  (cytosol)
   Genes: 889237.3.104_17.peg

16. Nucleoside-Diphosphate Kinase (ATP:dCDP), EC 2.7.4.6
   ATP + dCDP ⇌ ADP + dCTP  (cytosol)
   Genes: CJE95_RS04235 or WP_002854376.1
   Rhea 27681; KEGG R02326; MetaNetX MNXR101939

17. dCTP deaminase, EC 3.5.4.13
   dCTP + H2O + H+ → dUTP + Ammonium  (cytosol)
   Genes: CJE95_RS06655 or WP_002859334.1
   Rhea 22683; KEGG R02325; MetaNetX MNXR97201

18. adenylate kinase (dUTP)
   AMP + dUTP ⇌ ADP + dUDP  (cytosol)
   Genes: 889237.3.104_17.peg

19. Nucleoside-Diphosphate Kinase (ATP:dUDP), EC 2.7.4.6
   ATP + dUDP ⇌ ADP + dUTP  (cytosol)
   Genes: CJE95_RS04235 or WP_002854376.1
   Rhea 28585; KEGG R02331; MetaNetX MNXR101938

20. ATP:dUMP Phosphotransferase, EC 3.2.1.18
   ATP + dUMP ⇌ ADP + dUDP  (cytosol)
   Genes: WP_002852746.1 or CJE95_RS02970
   MetaNetX MNXR70065

21. Deoxyguanylate Kinase (dGMP:ATP), EC 2.7.4.12, 2.7.4.13, 2.7.4.8
   ATP + dGMP ⇌ ADP + dGDP  (cytosol)
   Genes: (WP_002852746.1 or CJE95_RS02970) or (WP_002852746.1 or CJE95_RS02970)
   Rhea 12700; KEGG R02090; MetaNetX MNXR97320

22. adenylate kinase (dGTP)
   AMP + dGTP ⇌ ADP + dGDP  (cytosol)
   Genes: 889237.3.104_17.peg

23. Nucleoside-Diphosphate Kinase (ATP:dGDP), EC 2.7.4.6
   ATP + dGDP ⇌ ADP + dGTP  (cytosol)
   Genes: CJE95_RS04235 or WP_002854376.1
   Rhea 27693; KEGG R01857; MetaNetX MNXR96118

24. Deoxyuridine Kinase (ATP:Deoxyuridine), EC 2.7.1.145, 2.7.1.21
   ATP + Deoxyuridine → ADP + dUMP + H+  (cytosol)
   Genes: WP_002934900.1
   Rhea 28209; KEGG R02099; MetaNetX MNXR97817

25. Thymidylate Synthase, EC 2.1.1.45
   dUMP + 5,10-Methylenetetrahydrofolate → 7,8-Dihydrofolate + dTMP  (cytosol)
   KEGG R02101; MetaNetX MNXR104889

26. DTMP Kinase, EC 2.7.4.12, 2.7.4.13, 2.7.4.9
   ATP + dTMP → ADP + dTDP  (cytosol)
   Genes: WP_002852526.1 or CJE95_RS05265
   Rhea 13520; KEGG R02094; MetaNetX MNXR97804

27. adenylate kinase (dTTP)
   AMP + dTTP ⇌ ADP + dTDP  (cytosol)
   Genes: 889237.3.104_17.peg

28. Nucleoside-Diphosphate Kinase (ATP:dTDP), EC 2.7.4.6
   ATP + dTDP ⇌ ADP + dTTP  (cytosol)
   Genes: CJE95_RS04235 or WP_002854376.1
   Rhea 27685; KEGG R02093; MetaNetX MNXR101937

29. IMP Dehydrogenase, EC 1.1.1.205
   H2O + IMP + NAD+ → H+ + NADH + Xanthosine 5-phosphate  (cytosol)
   Genes: 889237.3.461_19.peg
   Rhea 11711; KEGG R01130; MetaNetX MNXR100830

30. GMP Synthase, EC 6.3.5.2
   ATP + L-glutamine + H2O + Xanthosine 5-phosphate → AMP + L-glutamate + GMP + 2 H+ + Diphosphate  (cytosol)
   Genes: 889237.3.268_17.peg
   Rhea 11683; KEGG R01231; MetaNetX MNXR100384

31. Guanylate Kinase (GMP:ATP), EC 2.7.4.8
   ATP + GMP ⇌ ADP + GDP  (cytosol)
   Genes: (CJE95_RS02970 or WP_002852746.1) or (CJE95_RS02970 or WP_002852746.1)
   Rhea 20783; KEGG R00332; MetaNetX MNXR100144

32. guanylate kinase (GMPdATP), EC 2.7.4.8
   dATP + GMP ⇌ dADP + GDP  (cytosol)
   Genes: CJE95_RS02970 or WP_002852746.1
   MetaNetX MNXR69139

33. adenylate kinase (dATP)
   AMP + dATP ⇌ ADP + dADP  (cytosol)
   Genes: 889237.3.104_17.peg

34. Nucleoside-Diphosphate Kinase (ATP:dADP), EC 2.7.4.6
   ATP + dADP ⇌ ADP + dATP  (cytosol)
   Genes: CJE95_RS04235 or WP_002854376.1
   Rhea 27677; KEGG R01137; MetaNetX MNXR101940

35. ATP:AMP Phosphotransferase Ec:2.7.4.11
   ATP + dAMP(2-) ⇌ ADP + dADP  (cytosol)
   Genes: CJE95_RS08655 or WP_002934611.1
   MetaNetX MNXR68634

36. Nucleoside-Diphosphate Kinase (ATP:GDP), EC 2.7.4.6
   ATP + GDP ⇌ ADP + GTP  (cytosol)
   Genes: CJE95_RS04235 or WP_002854376.1
   Rhea 27689; KEGG R00330; MetaNetX MNXR96119

37. Nucleoside-Diphosphate Kinase (ATP:DIDP), EC 2.7.4.6
   ATP + dIDP ⇌ ADP + dITP(4-)  (cytosol)
   Genes: WP_002854376.1
   Rhea 30942; KEGG R03530; MetaNetX MNXR101934

38. Nucleoside-Diphosphate Kinase (ATP:IDP), EC 2.7.4.6
   ATP + IDP(3-) ⇌ ADP + ITP(3-)  (cytosol)
   Genes: CJE95_RS04235 or WP_002854376.1
   Rhea 30350; KEGG R00722; MetaNetX MNXR101941

39. ATP:nucleoside-phosphate phosphotransferase
   ATP + Nucleoside phosphate ⇌ ADP + Nucleoside diphosphate  (cytosol)
   Genes: WP_002852746.1 or CJE95_RS02970

40. guanosine-3,5-bis(diphosphate) 3-diphosphatase, EC 3.1.7.2
   H2O + Guanosine 3,5-bis(diphosphate) → GDP + Diphosphate  (cytosol)
   Genes: CJE95_RS06760
   MetaNetX MNXR69771

41. Ribonucleoside-Diphosphate Reductase (ADP), EC 1.17.4.1
   ADP + Reduced thioredoxin → dADP + H2O + Oxidized thioredoxin  (cytosol)
   Genes: CJE95_RS04965 or CJE95_RS05730
   KEGG R02017; MetaNetX MNXR104060

42. Ribonucleoside-Diphosphate Reductase (GDP), EC 1.17.4.1
   GDP + Reduced thioredoxin → dGDP + H2O + Oxidized thioredoxin  (cytosol)
   Genes: CJE95_RS04965 or CJE95_RS05730
   KEGG R02019; MetaNetX MNXR104062

43. Ribonucleoside-Diphosphate Reductase (UDP), EC 1.17.4.1
   Reduced thioredoxin + UDP → dUDP + H2O + Oxidized thioredoxin  (cytosol)
   Genes: CJE95_RS04965 or CJE95_RS05730
   KEGG R02018; MetaNetX MNXR104066

44. Sulfate Adenylyltransferase, EC 2.7.7.4
   ATP + H+ + sulfate → 5-adenylyl sulfate(2-) + Diphosphate  (cytosol)
   Genes: 889237.3.255_11.peg or 889237.3.256_4.peg
   KEGG R00529; MetaNetX MNXR104240

45. Adenylyl-Sulfate Kinase, EC 2.7.1.25
   5-adenylyl sulfate(2-) + ATP → ADP + H+ + Phosphoadenosine phosphosulfate  (cytosol)
   Genes: 889237.3.947.peg
   Rhea 24155; KEGG R00509; MetaNetX MNXR95159

46. Thymidine Kinase (ATP:Thymidine), EC 2.7.1.145, 2.7.1.21
   ATP + Thymidine → ADP + dTMP + H+  (cytosol)
   Genes: WP_002934900.1
   KEGG R01567; MetaNetX MNXR104885

47. UMP Kinase, EC 2.7.4.14, 2.7.4.22, 2.7.4.4
   ATP + UMP ⇌ ADP + UDP  (cytosol)
   Genes: (WP_002934611.1 or CJE95_RS08655) or (WP_002852746.1 or CJE95_RS02970)
   KEGG R00158; MetaNetX MNXR105118

48. Guanosine Aminohydrolase, EC 3.5.4.15
   Guanosine + H2O + H+ ⇌ Ammonium + xanthosine  (cytosol)
   Genes: CJE95_RS03065
   KEGG R02145; MetaNetX MNXR105466

Genes: 889237.3.104_17.peg, WP_002934611.1, CJE95_RS08655, CJE95_RS01815, WP_002860686.1, 889237.3.947.peg, 889237.3.579.peg, CJE95_RS06085, CJE95_RS05715, WP_002935099.1, CJE95_RS03290, CJE95_RS06655, WP_002859334.1, WP_002852746.1, CJE95_RS02970, WP_002852526.1, CJE95_RS05265, WP_002934900.1, 889237.3.268_17.peg, 889237.3.461_19.peg, CJE95_RS04235, WP_002854376.1, 889237.3.1017_16.peg, CJE95_RS06760, CJE95_RS04965, CJE95_RS05730, 889237.3.255_11.peg, 889237.3.256_4.peg, CJE95_RS03065

Subsystem: Nucleotide interconversion